mergedModel (LewisLabUCSD/celegans_reconciliation): Inositol phosphate metabolism
Organism: Caenorhabditis elegans
24 reactions and 31 genes.

reaction | equation | compartment | EC | gene rule | PMID
DMN0054: 1-Phosphatidyl-1D-myo-inositol 3-phosphate demand | 1-phosphatidyl-1D-myo-inositol 3-phosphate => | cytosol | - | NA | -
DMN0055: 1-Phosphatidyl-1D-myo-inositol 3,4-bisphosphate demand | 1-phosphatidyl-1D-myo-inositol 3,4-bisphosphate => | cytosol | - | NA | -
DMN1004: Inositol 1,3,4,5,6-pentakisphosphate demand. | 1D-myo-Inositol 1,3,4,5,6-pentakisphosphate => | cytosol | - | NA | -
DMN1007: Inositol 1,3,4-trisphosphate demand | 1D-myo-Inositol 1,3,4-trisphosphate => | cytosol | - | NA | -
RC01185: 1D-myo-Inositol 1-phosphate phosphohydrolase | H2O + 1D-myo-Inositol 1-phosphate => Phosphate + myo-Inositol | cytosol | - | ttx-7 [WBGene00008765] or gpap-1 [WBGene00012390] | -
RC01802: CDP-diacylglycerol:myo-inositol 3-phosphatidyltransferase | myo-Inositol + CDP diacylglycerol <=> H+ + CMP + Phosphatidylinositol | cytosol | - | pisy-1 [WBGene00012897] | -
RC03332: phosphatidylinositol phospholipase C | H2O + Phosphatidylinositol => H+ + diacylglycerol (phospholipids) + 1D-myo-Inositol 1-phosphate | cytosol | - | plc-1 [WBGene00004036] or plc-2 [WBGene00004037] or plc-3 [WBGene00004038] or plc-4 [WBGene00004039] or egl-8 [WBGene00001177] | -
RC03361: ATP:1-Phosphatidyl-1D-myo-inositol 4-phosphotransferase | ATP + Phosphatidylinositol => H+ + ADP + 1-phosphatidyl-1D-myo-inositol 4-phosphate | cytosol | - | (C56A3.8 [WBGene00008346] or ZC8.6 [WBGene00022501]) or (pifk-1A [WBGene00013557] or pifk-1B [WBGene00018076]) | -
RC03469: ATP:1-phosphatidyl-1D-myo-inositol-4-phosphate 5-phosphotransferase | ATP + 1-phosphatidyl-1D-myo-inositol 4-phosphate => H+ + ADP + 1- phosphatidyl-1D-myo-inositol 4,5-bisphosphate | cytosol | - | ppk-1 [WBGene00004087] or ppk-3 [WBGene00004089] | -
RC03435: 1-Phosphatidyl-1D-myo-inositol-4,5-bisphosphate inositoltrisphosphohydrolase | H2O + 1- phosphatidyl-1D-myo-inositol 4,5-bisphosphate => H+ + 1D-myo-Inositol 1,4,5-trisphosphate + diacylglycerol (phospholipids) | cytosol | - | plc-1 [WBGene00004036] or plc-2 [WBGene00004037] or plc-3 [WBGene00004038] or plc-4 [WBGene00004039] or egl-8 [WBGene00001177] | -
RC03394: D-myo-Inositol-1,4,5-trisphosphate 5-phosphohydrolase | H2O + 1D-myo-Inositol 1,4,5-trisphosphate => Phosphate + 1D-myo-Inositol 1,4-bisphosphate | cytosol | - | C01B10.3 [WBGene00015278] or ipp-5 [WBGene00002146] | -
RC03393: inositol-1,4-bisphosphate 1-phosphatase | H2O + 1D-myo-Inositol 1,4-bisphosphate => Phosphate + 1D-myo-Inositol 4-phosphate | cytosol | - | ND | -
RC01186: 1D-myo-Inositol 4-phosphate phosphohydrolase | H2O + 1D-myo-Inositol 4-phosphate => Phosphate + myo-Inositol | cytosol | - | ttx-7 [WBGene00008765] or gpap-1 [WBGene00012390] | -
RC03433: ATP:1D-myo-inositol-1,4,5-trisphosphate 3-phosphotransferase | ATP + 1D-myo-Inositol 1,4,5-trisphosphate <=> H+ + ADP + 1D-myo-Inositol 1,3,4,5-tetrakisphosphate | cytosol | - | lfe-2 [WBGene00002979] | -
RC03430: D-myo-Inositol 1,3,4,5-tetrakisphosphate 5-phosphohydrolase | H2O + 1D-myo-Inositol 1,3,4,5-tetrakisphosphate => Phosphate + 1D-myo-Inositol 1,3,4-trisphosphate | cytosol | - | C01B10.3 [WBGene00015278] or ipp-5 [WBGene00002146] | -
RC10065: ATP:1D-myo-inositol-1,4,5-trisphosphate 3,6-phosphotransferase | 2 ATP + 1D-myo-Inositol 1,4,5-trisphosphate <=> 2 H+ + 2 ADP + 1D-myo-Inositol 1,3,4,5,6-pentakisphosphate | cytosol | - | ipmk-1 [WBGene00014081] | -
RC04404: Phosphatidyl-myo-inositol-4,5-bisphosphate 4-phosphohydrolase | H2O + 1- phosphatidyl-1D-myo-inositol 4,5-bisphosphate => Phosphate + 1-phosphatidyl-1D-myo-inositol 4-phosphate | cytosol | - | inpp-1 [WBGene00012016] or ocrl-1 [WBGene00007620] or unc-26 [WBGene00006763] | -
RC05795: ATP:1-phosphatidyl-1D-myo-inositol-4-phosphate 3-phosphotransferase | ATP + 1-phosphatidyl-1D-myo-inositol 4-phosphate => H+ + ADP + 1-phosphatidyl-1D-myo-inositol 3,4-bisphosphate | cytosol | - | piki-1 [WBGene00009552] or aap-1 [WBGene00000001] | -
RC07299: 1-phosphatidyl-1D-myo-inositol-3,4-bisphosphate 4-phosphohydrolase | H2O + 1-phosphatidyl-1D-myo-inositol 3,4-bisphosphate => Phosphate + 1-phosphatidyl-1D-myo-inositol 3-phosphate | cytosol | - | inpp-4B [WBGene00010975] | -
RC04545: ATP:1-phosphatidyl-1D-myo-inositol-4,5-bisphosphate 3-phosphotransferase | ATP + 1- phosphatidyl-1D-myo-inositol 4,5-bisphosphate => H+ + ADP + 1-phosphatidyl-1D-myo-inositol 3,4,5-trisphosphate | cytosol | - | age-1 [WBGene00000090] or aap-1 [WBGene00000001] | -
RC04513: phosphatidylinositol-3,4,5-trisphosphate 3-phosphatase | H2O + 1-phosphatidyl-1D-myo-inositol 3,4,5-trisphosphate => Phosphate + 1- phosphatidyl-1D-myo-inositol 4,5-bisphosphate | cytosol | - | daf-18 [WBGene00000913] | -
RC08981: 1-phosphatidyl-1D-myo-inositol-4,5-bisphosphate 4-phosphohydrolase | H2O + 1- phosphatidyl-1D-myo-inositol 4,5-bisphosphate => Phosphate + 1-phosphatidyl-1D-myo-inositol 5-phosphate | cytosol | - | pipp-4P [WBGene00022167] | -
RC05803: ATP:1-phosphatidyl-1D-myo-inositol-5-phosphate 4-phosphotransferase | ATP + 1-phosphatidyl-1D-myo-inositol 5-phosphate => H+ + ADP + 1- phosphatidyl-1D-myo-inositol 4,5-bisphosphate | cytosol | - | ppk-2 [WBGene00004088] | -
RC03362: ATP:1-phosphatidyl-1D-myo-inositol 3-phosphotransferase | ATP + Phosphatidylinositol => H+ + ADP + 1-phosphatidyl-1D-myo-inositol 3-phosphate | cytosol | - | vps-34 [WBGene00006932] or aap-1 [WBGene00000001] | -